One subsystem of AGORA2 Escherichia coli KTE128, a genome-scale metabolic model of Escherichia coli KTE128, version 2.01: 3 reactions and 1 gene.

reaction | equation | compartment | EC | gene rule | PMID
3-fluorocyclohexadiene-cis,cis-1,2-diol-1-carboxylate:NAD+oxidoreductase (decarboxylating) | 3-Fluorocyclohexadiene-cis,cis-1,2-diol-1-carboxylate + NAD+ -> 3-Fluorocatechol + CO2 + NADH | cytosol | - | WP_000347633.1 | -
4-fluorocyclohexadiene-cis,cis-1,2-diol-1-carboxylate:NAD+oxidoreductase (decarboxylating) | 4-Fluorocyclohexadiene-cis,cis-1,2-diol-1-carboxylate + NAD+ <-> 4-Fluorocatechol + CO2 + NADH | cytosol | - | WP_000347633.1 | -
5-Fluorocyclohexadiene-cis,cis-1,2-diol-1-carboxylate:NAD+oxidoreductase (decarboxylating) | 5-Fluorocyclohexadiene-cis,cis-1,2-diol-1-carboxylate + NAD+ <-> 4-Fluorocatechol + CO2 + NADH | cytosol | - | WP_000347633.1 | -

Subsystem: Fluorobenzoate degradation